SRR9274674.asm1 (Gibbons-Lab/2021_microbiome_course_data): Propanoate metabolism
Organism: an organism or community that the file does not name
5 reactions and 5 genes.
The model file names no subsystems; reactions are grouped by the subsystem or pathway that their identifiers have in BiGG, VMH, KEGG or MetaCyc, so a group may be only a fragment of its pathway.

1. Acetyl-CoA synthase (propionate) (ACS2), EC 6.2.1.17
   ATP + CoA + Propionate (n-C3:0) => AMP + Propanoyl-CoA + Diphosphate  (cytosol)
   Genes: k141_148_42

2. PACPT_1
   CoA + Propionyladenylate <=> AMP + Propanoyl-CoA  (cytosol)
   Genes: k141_148_42 or k141_300_15

3. Propionyl-CoA carboxylase (PPCOAC), EC 6.4.1.3
   ATP + Bicarbonate + Propanoyl-CoA => ADP + H+ + (S)-Methylmalonyl-CoA + Phosphate  (cytosol)
   Genes: k141_136_20 or k141_149_24 or k141_331_117

4. APAT_1
   ATP + Propionate (n-C3:0) <=> Propionyladenylate + Diphosphate  (cytosol)
   Genes: k141_148_42 or k141_300_15

5. (S)-Methylmalonate semialdehyde:NAD+ oxidoreductase (CoA-propanoylating) (MMTSAO), EC 1.2.1.27
   CoA + (S)-Methylmalonate semialdehyde + NAD+ => CO2 + NADH + Propanoyl-CoA  (cytosol)